# Cardiolipin Biosynthesis CL(14:1(9Z)/14:1(9Z)/20:4(5Z,8Z,11Z,14Z)/22:0) (SMP0097091, PW098114)

Organism: Drosophila melanogaster
Category: Metabolic

## Steps
1. NADH + Dihydroxyacetone phosphate + Hydrogen Ion => NAD + Glycerol 3-phosphate; enzyme: Glycerol-3-phosphate dehydrogenase [NAD(+)], cytoplasmic (Gpdh)
2. Myristoleoyl-CoA + Glycerol 3-phosphate => Coenzyme A + LPA(14:1(9Z)/0:0); enzyme: BcDNA.GH07066 (mino)
3. Myristoleoyl-CoA + LPA(14:1(9Z)/0:0) => Coenzyme A + PA(14:1(9Z)/14:1(9Z)); enzyme: 1-acyl-sn-glycerol-3-phosphate acyltransferase (Agpat1)
4. Transport: PA(14:1(9Z)/14:1(9Z)) [Mitochondrial Outer Membrane] => PA(14:1(9Z)/14:1(9Z)) [Mitochondrial Inner Membrane]
5. Cytidine triphosphate + PA(14:1(9Z)/14:1(9Z)) => CDP-DG(14:1(9Z)/14:1(9Z)) + Pyrophosphate; enzyme: Phosphatidate cytidylyltransferase (CdsA-RA); EC 2.7.7.41
6. CDP-DG(14:1(9Z)/14:1(9Z)) + Glycerol 3-phosphate => Cytidine monophosphate + PGP(14:1(9Z)/14:1(9Z)); enzyme: CDP-diacylglycerol--glycerol-3-phosphate 3-phosphatidyltransferase (PL D); EC 2.7.8.5
7. Water + PGP(14:1(9Z)/14:1(9Z)) => PG(14:1(9Z)/14:1(9Z)) + Phosphate; enzyme: Phosphatidylglycerophosphatase and protein-tyrosine phosphatase 1 (PTPMT1)
8. CDP-DG(20:4(5Z,8Z,11Z,14Z)/22:0) + PG(14:1(9Z)/14:1(9Z)) => Cytidine monophosphate + CL(14:1(9Z)/14:1(9Z)/20:4(5Z,8Z,11Z,14Z)/22:0); enzyme: Probable cardiolipin synthase (CMP-forming) (CLS)

## Linked pathways
Glycolysis via Dihydroxyacetone phosphate

## Proteins
Phosphatidate cytidylyltransferase (CdsA-RA, B6IDT4); BcDNA.GH07066 (mino, Q9Y137); 1-acyl-sn-glycerol-3-phosphate acyltransferase (Agpat1, Q9VYJ4); Glycerol-3-phosphate dehydrogenase [NAD(+)], cytoplasmic (Gpdh, Q9VML0); CDP-diacylglycerol--glycerol-3-phosphate 3-phosphatidyltransferase (PL D, Q9VE36); Phosphatidylglycerophosphatase and protein-tyrosine phosphatase 1 (PTPMT1, Q9VCI6); Probable cardiolipin synthase (CMP-forming) (CLS, Q9VBN4)

## Metabolites
CDP-DG(14:1(9Z)/14:1(9Z)); CDP-DG(20:4(5Z,8Z,11Z,14Z)/22:0); CL(14:1(9Z)/14:1(9Z)/20:4(5Z,8Z,11Z,14Z)/22:0); Coenzyme A; Cytidine monophosphate; Cytidine triphosphate; Dihydroxyacetone phosphate; Glycerol 3-phosphate; Hydrogen Ion; LPA(14:1(9Z)/0:0); Myristoleoyl-CoA; NAD; NADH; PA(14:1(9Z)/14:1(9Z)); PG(14:1(9Z)/14:1(9Z)); PGP(14:1(9Z)/14:1(9Z)); Phosphate; Pyrophosphate; Water

## Description
Cardiolipin (CL) is an important component of the inner mitochondrial membrane where it constitutes about 20% of the total lipid composition. It is essential for the optimal function of numerous enzymes that are involved in mitochondrial energy metabolism (Wikipedia). Cardiolipin biosynthesis occurs mainly in the mitochondria, but there also exists an alternative synthesis route for CDP-diacylglycerol that takes place in the endoplasmic reticulum. This second route may supplement this pathway. All membrane-localized enzymes are coloured dark green in the image. First, dihydroxyacetone phosphate (or glycerone phosphate) from glycolysis is used by the cytosolic enzyme glycerol-3-phosphate dehydrogenase [NAD(+)] to synthesize sn-glycerol 3-phosphate. Second, the mitochondrial outer membrane enzyme glycerol-3-phosphate acyltransferase esterifies an acyl-group to the sn-1 position of sn-glycerol 3-phosphate to form 1-acyl-sn-glycerol 3-phosphate (lysophosphatidic acid or LPA). Third, the enzyme 1-acyl-sn-glycerol-3-phosphate acyltransferase converts LPA into phosphatidic acid (PA or 1,2-diacyl-sn-glycerol 3-phosphate) by esterifying an acyl-group to the sn-2 position of the glycerol backbone. PA is then transferred to the inner mitochondrial membrane to continue cardiolipin synthesis. Fourth, magnesium-dependent phosphatidate cytidylyltransferase catalyzes the conversion of PA into CDP-diacylglycerol. Fifth, CDP-diacylglycerol--glycerol-3-phosphate 3-phosphatidyltransferase synthesizes phosphatidylglycerophosphate (PGP). Sixth, phosphatidylglycerophosphatase and protein-tyrosine phosphatase dephosphorylates PGP to form phosphatidylglycerol (PG). Last, cardiolipin synthase catalyzes the synthesis of cardiolipin by transferring a phosphatidyl group from a second CDP-diacylglycerol to PG. It requires a divalent metal cation cofactor.